Alcanivorax-pacificus (paromita98/RECONSTRUCTION-OF-GENOME-SCALE-METABOLIC-MODEL): menaquinol-7 biosynthesis
Organism: Isoalcanivorax pacificus
3 reactions and 1 gene.

reaction | equation | compartment | EC | gene rule | PMID
rxn04674 | S-Adenosyl-L-methionine + Demethylphylloquinone → H+ + S-Adenosyl-homocysteine + Vitamin K1 | cytosol | 2.1.1.163 | NZ_CP004387_1_336391_335642 | -
S-adenosylmethione:2-demthylmenaquinole methyltransferase (menaquinone 8) | S-Adenosyl-L-methionine + 2-Demethylmenaquinol 8 → H+ + S-Adenosyl-homocysteine + Menaquinol 8 | cytosol | 2.1.1.163 | NZ_CP004387_1_336391_335642 | -
RXN-9220 | S-Adenosyl-L-methionine + 2-[(2E,6E,10E,14E,18E)-3,7,11,15,19,23-hexamethyltetracosa-2,6,10,14,18,22-hexaen-1-yl]naphthalene-1,4-diol → H+ + S-Adenosyl-homocysteine + Menaquinol6 | cytosol | 2.1.1.163 | NZ_CP004387_1_336391_335642 | -